AGORA2 Escherichia coli chi7122: Phenylalanine metabolism
Organism: Escherichia coli chi7122
35 reactions and 39 genes.

- 3-hydroxycinnamic acid + proton + Nicotinamide adenine dinucleotide - reduced + O2 => 2,3-dihydroxicinnamic acid + Water + Nicotinamide adenine dinucleotide in the cytosol. 3-hydroxycinnamate hydroxylase (EC 1.14.13.-), encoded by BN16_RS19845.
- 2,3-dihydroxicinnamic acid + O2 => proton + 2-hydroxy-6-ketononatrienedioate in the cytosol. 2,3-dihydroxycinnamate 1,2-dioxygenase (EC 1.13.11.16), encoded by BN16_RS19840.
- Water + 2-hydroxy-6-ketononatrienedioate => Fumarate + proton + 2-Oxopent-4-enoate in the cytosol. 2-hydroxy-6-ketononotrienedioate hydrolase (EC 3.7.1.14), encoded by BN16_RS19835.
- Water + 2-Oxopent-4-enoate => 4-Hydroxy-2-oxopentanoate in the cytosol. 2-oxopent-4-enoate hydratase (EC 4.2.1.80), encoded by WP_000160734.1 or BN16_RS19830.
- 4-Hydroxy-2-oxopentanoate => Acetaldehyde + Pyruvate in the cytosol. 4-hydroxy-2-oxopentanoate aldolase (EC 4.1.3.39), encoded by (WP_001013496.1 or BN16_RS19820) or (WP_001013496.1 or BN16_RS19820).
- 3-(3-hydroxy-phenyl)propionate + proton + Nicotinamide adenine dinucleotide - reduced + O2 => 3-(2,3-Dihydroxyphenyl)propanoate + Water + Nicotinamide adenine dinucleotide in the cytosol. 3-(3-hydroxy-phenyl)propionate hydroxylase (EC 1.14.13.-), encoded by BN16_RS19845.
- 3-(2,3-Dihydroxyphenyl)propanoate + O2 => proton + 2-Hydroxy-6-oxonona-2,4-diene-1,9-dioate in the cytosol. 2,3-dihydroxypheylpropionate 1,2-dioxygenase (EC 1.13.11.16), encoded by BN16_RS19840.
- Water + 2-Hydroxy-6-oxonona-2,4-diene-1,9-dioate => proton + 2-Oxopent-4-enoate + Succinate in the cytosol. 2-hydroxy-6-ketonona-2,4-dienedioic acid hydrolase (EC 3.7.1.-), encoded by BN16_RS19835.
- trans-Cinnamate + proton + Nicotinamide adenine dinucleotide - reduced + O2 => cis-3-(3-carboxyethenyl)-3,5-cyclohexadiene-1,2-diol + Nicotinamide adenine dinucleotide in the cytosol. Cinnamate dioxygenase (EC 1.14.12.19, 1.14.12.-), encoded by BN16_RS09140 or BN16_RS09135.
- cis-3-(3-carboxyethenyl)-3,5-cyclohexadiene-1,2-diol + Nicotinamide adenine dinucleotide => 2,3-dihydroxicinnamic acid + proton + Nicotinamide adenine dinucleotide - reduced in the cytosol. 2,3-dihydroxycinnamate dehydrogenase (EC 1.3.1.87), encoded by BN16_RS09125.
- D-Erythrose 4-phosphate + Water + Phosphoenolpyruvate => 2-Dehydro-3-deoxy-D-arabino-heptonate 7-phosphate + hydrogenphosphate in the cytosol. 3-deoxy-D-arabino-heptulosonate 7-phosphate synthetase (EC 4.1.2.15), encoded by unknown gene and (BN16_RS18030 or BN16_RS08850 or BN16_RS13280) and unknown gene.
- 2-Dehydro-3-deoxy-D-arabino-heptonate 7-phosphate => 3-Dehydroquinate + hydrogenphosphate in the cytosol. 3-dehydroquinate synthase (EC 4.2.3.4), encoded by WP_000439841.1 or BN16_RS05075.
- 3-Dehydroquinate => 3-Dehydroshikimate + Water in the cytosol. 3-dehydroquinate dehydratase, irreversible (EC 4.2.1.10), encoded by BN16_RS13335.
- 3-Dehydroshikimate + proton + Nicotinamide adenine dinucleotide phosphate - reduced <=> Nicotinamide adenine dinucleotide phosphate + Shikimate in the cytosol. shikimate dehydrogenase (EC 1.1.1.25), encoded by BN16_RS05605 or BN16_RS13340 or WP_000451239.1 or WP_000383469.1.
- Nicotinamide adenine dinucleotide + Shikimate <=> 3-Dehydroshikimate + proton + Nicotinamide adenine dinucleotide - reduced in the cytosol. shikimate:NAD+ 3-oxidoreductase, encoded by WP_000383469.1.
- ATP + Shikimate => ADP + proton + Shikimate 5-phosphate in the cytosol. shikimate kinase (EC 2.7.1.71), encoded by 475609.3.3570_1.peg.
- Phosphoenolpyruvate + Shikimate 5-phosphate <=> 5-O-(1-Carboxyvinyl)-3-phosphoshikimate + hydrogenphosphate in the cytosol. 3-phosphoshikimate 1-carboxyvinyltransferase (EC 2.5.1.19), encoded by 475609.3.1017_6.peg.
- 5-O-(1-Carboxyvinyl)-3-phosphoshikimate => chorismate + hydrogenphosphate in the cytosol. chorismate synthase (EC 4.2.3.5), encoded by 475609.3.2446_9.peg.
- chorismate => Prephenate in the cytosol. chorismate mutase (EC 5.4.99.5), encoded by 475609.3.2750_10_13.peg or 475609.3.2751_10_23.peg.
- L-Arogenate + 2-Oxoglutarate <=> L-glutamate + Prephenate in the cytosol. L-arogenate aminotransferase, encoded by BN16_RS06565 or WP_001297164.1.
- 2 L-dopa + 2 2-Oxoglutarate <=> 2 3-(4-hydroxyphenyl)pyruvate + 2 L-glutamate + O2 in the cytosol. 3,4-Dihydroxy-L-phenylalanine:2-oxoglutarate aminotransferase, encoded by WP_000057147.1.
- 2-Oxoglutarate + L-phenylalanine <=> L-glutamate + keto-phenylpyruvate in the cytosol. Phenylalanine Transaminase (EC 2.6.1.1, 2.6.1.42, 2.6.1.5, 2.6.1.57, 2.6.1.58, 2.6.1.9), encoded by 475609.3.1038_21.peg or 475609.3.2111_20.peg or 475609.3.4282_16.peg or 475609.3.4622_21.peg.
- O2 + keto-phenylpyruvate => 2-Hydroxyphenylacetate + Carbon dioxide in the cytosol. Phenylpyruvate:Oxygen Oxidoreductase (Hydroxylating, Decarboxylating) (EC 1.13.11.27), encoded by BN16_RS01080 or BN16_RS01080.
- L-Arogenate + Oxaloacetate <=> L-aspartate + Prephenate in the cytosol. L-arogenate:2-oxoglutarate aminotransferase (EC 2.6.1.57), encoded by 475609.3.1038_21.peg or 475609.3.2111_20.peg or 475609.3.4282_16.peg or 475609.3.4622_21.peg.
- proton + Prephenate => Carbon dioxide + Water + keto-phenylpyruvate in the cytosol. prephenate dehydratase (EC 4.2.1.51), encoded by 475609.3.2750_10_13.peg.
- Nicotinamide adenine dinucleotide phosphate + Quinate <=> 3-Dehydroquinate + proton + Nicotinamide adenine dinucleotide phosphate - reduced in the cytosol. L-quinate:NADP+ 3-oxidoreductase, encoded by WP_000383469.1.
- Nicotinamide adenine dinucleotide + Quinate <=> 3-Dehydroquinate + proton + Nicotinamide adenine dinucleotide - reduced in the cytosol. Quinate:NAD+ 5-oxidoreductase, encoded by WP_000383469.1.
- proton + Melilotate + Nicotinamide adenine dinucleotide - reduced + O2 => 3-(2,3-Dihydroxyphenyl)propanoate + Water + Nicotinamide adenine dinucleotide in the cytosol. Melilotate 3-monooxygenase (EC 1.14.13.4), encoded by BN16_RS19845.
- proton + L-phenylalanine => Carbon dioxide + 2-phenylethanamine in the cytosol. L-Phenylalanine Carboxy-Lyase (EC 4.1.1.28, 4.1.1.53), encoded by WP_001005579.1 or BN16_RS02390.
- proton + Nicotinamide adenine dinucleotide - reduced + O2 + Phenylpropanoate => cis-3-(3-carboxyethyl)-3,5-cyclohexadiene-1,2-diol + Nicotinamide adenine dinucleotide in the cytosol. Phenylpropanoate Dioxygenase (EC 1.14.12.19), encoded by BN16_RS09140 or BN16_RS09135 or (BN16_RS09130 and BN16_RS09120).
- cis-3-(3-carboxyethyl)-3,5-cyclohexadiene-1,2-diol + Nicotinamide adenine dinucleotide => 3-(2,3-Dihydroxyphenyl)propanoate + proton + Nicotinamide adenine dinucleotide - reduced in the cytosol. 2,3-dihydroxyphenylpropionate dehydrogenase (EC 1.3.1.87), encoded by BN16_RS09125.
- Water + Nicotinamide adenine dinucleotide + phenylacetaldehyde => 2 proton + Nicotinamide adenine dinucleotide - reduced + phenylacetate in the cytosol. Phenylacetaldehyde:NAD+ Oxidoreductase Phenylalanine Metabolism Styrene Degradation (EC 1.2.1.5), encoded by BN16_RS14785.
- ATP + Coenzyme A + phenylacetate => AMP + phenylacetyl-CoA(4-) + Diphosphate in the cytosol. Phenylacetate Coenzyme A Ligase (EC 6.2.1.30), encoded by BN16_RS14720.
- Water + O2 + phenylacetyl-CoA(4-) => cis-dihydrodiol derivative of phenylacetyl-CoA in the cytosol. predicted multicomponent oxygenase/reductase subunit for phenylacetic acid degradation (EC 1.14.13.149), no gene assigned.
- Coenzyme A + cis-dihydrodiol derivative of phenylacetyl-CoA + Water => Acetyl-CoA + 3-hydroxyadipyl-CoA in the cytosol. Beta-ketoadipyl-CoA thiolase (EC 2.3.1.16), no gene assigned.